Pathway: Metabolic pathways - Methanosarcina thermophila TM-1 (part 4 of 5)
KEGG pathway mthr01100
Organism: Methanosarcina thermophila TM-1 (Prokaryotes > Archaea > Methanobacteriota > Methanosarcina)
Projected from a reference pathway through KEGG orthologs, so not all of it need apply to this organism.

Galactose degradation, Leloir pathway, galactose => alpha-D-glucose-1P (module M00632, partly present):
2. alpha-D-Galactose <=> alpha-D-Galactose 1-phosphate. Reaction R01092. No gene is listed for this step.
3. alpha-D-Galactose 1-phosphate + UDP-glucose <=> UDP-alpha-D-galactose + D-Glucose 1-phosphate. UDP-glucose + alpha-D-Galactose 1-phosphate <=> D-Glucose 1-phosphate + UDP-alpha-D-galactose (R00955, EC 2.7.7.12). Catalysed by UDPglucose--hexose-1-phosphate uridylyltransferase: MSTHT_2430.
4. UDP-alpha-D-galactose <=> UDP-glucose. UDP-glucose <=> UDP-alpha-D-galactose (R00291, EC 5.1.3.2). Catalysed by UDP-glucose 4-epimerase: MSTHT_1676, MSTHT_1698.

Glycogen degradation, glycogen => glucose-6P (module M00855, partly present):
1. Starch <=> D-Glucose 1-phosphate. Starch + Orthophosphate <=> Amylose + D-Glucose 1-phosphate (R02111, EC 2.4.1.1). Catalysed by glycogen phosphorylase: MSTHT_0572.
2. D-Glucose 1-phosphate <=> D-Glucose 6-phosphate (R08639, EC 5.4.2.2). Catalysed by phosphomannomutase / phosphoglucomutase: MSTHT_2044.

Further reactions:
- Acetoacetyl-[acp] <=> (3R)-3-Hydroxybutanoyl-[acyl-carrier protein]. (3R)-3-Hydroxybutanoyl-[acyl-carrier protein] + NADP+ <=> Acetoacetyl-[acp] + NADPH + H+ (R04533, EC 1.1.1.100). Catalysed by 3-oxoacyl-[acyl-carrier protein] reductase: MSTHT_0258.
- 3-Oxohexanoyl-[acp] <=> (3R)-3-Hydroxyhexanoyl-[acyl-carrier protein]. (3R)-3-Hydroxyhexanoyl-[acyl-carrier protein] + NADP+ <=> 3-Oxohexanoyl-[acp] + NADPH + H+ (R04953, EC 1.1.1.100). Catalysed by 3-oxoacyl-[acyl-carrier protein] reductase: MSTHT_0258.
- 3-Oxooctanoyl-[acp] <=> (3R)-3-Hydroxyoctanoyl-[acyl-carrier protein]. (3R)-3-Hydroxyoctanoyl-[acyl-carrier protein] + NADP+ <=> 3-Oxooctanoyl-[acp] + NADPH + H+ (R04536, EC 1.1.1.100). Catalysed by 3-oxoacyl-[acyl-carrier protein] reductase: MSTHT_0258.
- 3-Oxodecanoyl-[acp] <=> (3R)-3-Hydroxydecanoyl-[acyl-carrier protein]. (3R)-3-Hydroxydecanoyl-[acyl-carrier protein] + NADP+ <=> 3-Oxodecanoyl-[acp] + NADPH (R04534, EC 1.1.1.100). Catalysed by 3-oxoacyl-[acyl-carrier protein] reductase: MSTHT_0258.
- 3-Oxododecanoyl-[acp] <=> (3R)-3-Hydroxydodecanoyl-[acyl-carrier protein]. (3R)-3-Hydroxydodecanoyl-[acyl-carrier protein] + NADP+ <=> 3-Oxododecanoyl-[acp] + NADPH + H+ (R04964, EC 1.1.1.100). Catalysed by 3-oxoacyl-[acyl-carrier protein] reductase: MSTHT_0258.
- 3-Oxotetradecanoyl-[acp] <=> (3R)-3-Hydroxytetradecanoyl-[acyl-carrier protein]. (3R)-3-Hydroxytetradecanoyl-[acyl-carrier protein] + NADP+ <=> 3-Oxotetradecanoyl-[acp] + NADPH + H+ (R04566, EC 1.1.1.100). Catalysed by 3-oxoacyl-[acyl-carrier protein] reductase: MSTHT_0258.
- 3-Oxohexadecanoyl-[acp] <=> (3R)-3-Hydroxypalmitoyl-[acyl-carrier protein]. (3R)-3-Hydroxypalmitoyl-[acyl-carrier protein] + NADP+ <=> 3-Oxohexadecanoyl-[acp] + NADPH + H+ (R04543, EC 1.1.1.100). Catalysed by 3-oxoacyl-[acyl-carrier protein] reductase: MSTHT_0258.
- 3-Oxohexanoyl-CoA <=> Butanoyl-CoA + Acetyl-CoA. Acetyl-CoA + Butanoyl-CoA <=> CoA + 3-Oxohexanoyl-CoA (R01177, EC 2.3.1.9). Catalysed by acetyl-CoA C-acetyltransferase: MSTHT_1490.
- 2-Oxoglutarate <=> L-Glutamate. L-Glutamate + NADP+ + H2O <=> 2-Oxoglutarate + Ammonia + NADPH + H+ (R00248, EC 1.4.1.13, 1.4.1.3). Catalysed by glutamate dehydrogenase (NAD(P)+): MSTHT_0359, MSTHT_1023; glutamate synthase (NADPH) small chain: MSTHT_2360.
- 7,8-Dihydroneopterin <=> 6-(Hydroxymethyl)-7,8-dihydropterin. 7,8-Dihydroneopterin <=> Glycolaldehyde + 6-(Hydroxymethyl)-7,8-dihydropterin (R03504, EC 4.1.2.25). Catalysed by dihydroneopterin aldolase: MSTHT_1901.
- 6-(Hydroxymethyl)-7,8-dihydropterin <=> 6-Hydroxymethyl-7,8-dihydropterin diphosphate. ATP + 6-(Hydroxymethyl)-7,8-dihydropterin <=> AMP + 6-Hydroxymethyl-7,8-dihydropterin diphosphate (R03503, EC 2.7.6.3). Catalysed by 2-amino-4-hydroxy-6-hydroxymethyldihydropteridine diphosphokinase: MSTHT_0753.
- 6-(Hydroxymethyl)-7,8-dihydropterin <=> Dihydropteroate. 6-(Hydroxymethyl)-7,8-dihydropterin + 4-Aminobenzoate <=> Dihydropteroate + H2O (R03066, EC 2.5.1.15). Catalysed by dihydropteroate synthase: MSTHT_1084.
- 6-Hydroxymethyl-7,8-dihydropterin diphosphate <=> Dihydropteroate. 6-Hydroxymethyl-7,8-dihydropterin diphosphate + 4-Aminobenzoate <=> Diphosphate + Dihydropteroate (R03067, EC 2.5.1.15). Catalysed by dihydropteroate synthase: MSTHT_1084.
- L-Methionine <=> S-Adenosyl-L-methionine. Orthophosphate + Diphosphate + S-Adenosyl-L-methionine <=> ATP + L-Methionine + H2O (R00177, EC 2.5.1.6). Catalysed by S-adenosylmethionine synthetase: MSTHT_1330, MSTHT_1995.
- S-Methyl-5-thio-D-ribose 1-phosphate <=> S-Methyl-5-thio-D-ribulose 1-phosphate (R04420, EC 5.3.1.23). Catalysed by methylthioribose-1-phosphate isomerase: MSTHT_1871.
- 2,3-Dimethyl-5-phytylquinol <=> gamma-Tocopherol (R07502, EC 5.5.1.24). Catalysed by tocopherol cyclase: MSTHT_0418.
- 2-Methyl-6-phytylquinol <=> delta-Tocopherol (R07503, EC 5.5.1.24). Catalysed by tocopherol cyclase: MSTHT_0418.
- 6-Geranylgeranyl-2,3-dimethylbenzene-1,4-diol <=> gamma-Tocotrienol. gamma-Tocotrienol <=> 6-Geranylgeranyl-2,3-dimethylbenzene-1,4-diol (R10624, EC 5.5.1.24). Catalysed by tocopherol cyclase: MSTHT_0418.
- 6-Geranylgeranyl-2-methylbenzene-1,4-diol <=> delta-Tocotrienol. delta-Tocotrienol <=> 6-Geranylgeranyl-2-methylbenzene-1,4-diol (R10623, EC 5.5.1.24). Catalysed by tocopherol cyclase: MSTHT_0418.
- 5-Oxopentanoate <=> Glutarate. 5-Oxopentanoate + NAD+ + H2O <=> Glutarate + NADH + H+ (R02401, EC 1.2.1.20). Catalysed by succinate-semialdehyde dehydrogenase / glutarate-semialdehyde dehydrogenase: MSTHT_0860, MSTHT_2255, MSTHT_2517.
- alpha-D-Glucose 6-phosphate <=> beta-D-Glucose 6-phosphate (R02739, EC 5.3.1.9). Catalysed by glucose-6-phosphate isomerase, archaeal: MSTHT_1169, MSTHT_1281.
- 2-Phosphoglycolate <=> Glycolate. 2-Phosphoglycolate + H2O <=> Glycolate + Orthophosphate (R01334, EC 3.1.3.18). Catalysed by phosphoglycolate phosphatase: MSTHT_1072.
- Glycolate + Oxygen <=> Glyoxylate + Hydrogen peroxide (R00475, EC 1.1.3.15). Catalysed by glycolate dehydrogenase FAD-linked subunit: MSTHT_1800.
- 3-Ketoglutaryl-[acp] methyl ester <=> 3-Hydroxyglutaryl-[acp] methyl ester. 3-Ketoglutaryl-[acp] methyl ester + NADPH + H+ <=> 3-Hydroxyglutaryl-[acp] methyl ester + NADP+ (R10116, EC 1.1.1.100). Catalysed by 3-oxoacyl-[acyl-carrier protein] reductase: MSTHT_0258.
- 3-Ketopimeloyl-[acp] methyl ester <=> 3-Hydroxypimeloyl-[acp] methyl ester. 3-Ketopimeloyl-[acp] methyl ester + NADPH + H+ <=> 3-Hydroxypimeloyl-[acp] methyl ester + NADP+ (R10120, EC 1.1.1.100). Catalysed by 3-oxoacyl-[acyl-carrier protein] reductase: MSTHT_0258.
- Adenylyl-[sulfur-carrier protein] <=> Thiocarboxy-[sulfur-carrier protein]. [Enzyme]-S-sulfanylcysteine + Adenylyl-[sulfur-carrier protein] + Reduced acceptor <=> AMP + Thiocarboxy-[sulfur-carrier protein] + [Enzyme]-cysteine + Acceptor (R07461, EC 2.8.1.4). Catalysed by tRNA uracil 4-sulfurtransferase: MSTHT_0941.
- 4-Hydroxy-3-polyprenylbenzoate <=> 2-Polyprenylphenol. 2-Polyprenylphenol + CO2 <=> 4-Hydroxy-3-polyprenylbenzoate (R04985, EC 4.1.1.98). Catalysed by flavin prenyltransferase: MSTHT_1407.
- UDP-glucose <=> UDP-glucuronate. UDP-glucose + H2O + 2 NAD+ <=> UDP-glucuronate + 2 NADH + 2 H+ (R00286, EC 1.1.1.22). Catalysed by UDPglucose 6-dehydrogenase: MSTHT_1700.
- N-Succinyl-2-L-amino-6-oxoheptanedioate <=> N-Succinyl-LL-2,6-diaminoheptanedioate. N-Succinyl-LL-2,6-diaminoheptanedioate + 2-Oxoglutarate <=> N-Succinyl-2-L-amino-6-oxoheptanedioate + L-Glutamate (R04475, EC 2.6.1.17). Catalysed by acetylornithine/N-succinyldiaminopimelate aminotransferase: MSTHT_1903.
- Adenosyl cobyrinate a,c diamide <=> Adenosyl cobyrinate hexaamide. Adenosyl cobyrinate a,c diamide + 4 L-Glutamine + 4 ATP + 4 H2O <=> Adenosyl cobyrinate hexaamide + 4 L-Glutamate + 4 Orthophosphate + 4 ADP (R05225, EC 6.3.5.10). Catalysed by adenosylcobyric acid synthase: MSTHT_0149.
- Adenosyl cobyrinate hexaamide <=> Adenosyl cobinamide. ATP + Adenosyl cobyrinate hexaamide + (R)-1-Aminopropan-2-ol <=> ADP + Orthophosphate + Adenosyl cobinamide (R07302, EC 6.3.1.10). Catalysed by adenosylcobinamide-phosphate synthase: MSTHT_1353.
- Adenosyl cobyrinate hexaamide <=> Adenosyl cobinamide phosphate. Adenosyl cobyrinate hexaamide + D-1-Aminopropan-2-ol O-phosphate + ATP <=> Adenosyl cobinamide phosphate + ADP + Orthophosphate (R06529, EC 6.3.1.10). Catalysed by adenosylcobinamide-phosphate synthase: MSTHT_1353.
- Adenosyl cobinamide phosphate <=> Adenosine-GDP-cobinamide. Adenosyl cobinamide phosphate + GTP <=> Adenosine-GDP-cobinamide + Diphosphate (R05222, EC 2.7.7.62). Catalysed by adenosylcobinamide-phosphate guanylyltransferase: MSTHT_1356.
- Adenosine-GDP-cobinamide + alpha-Ribazole <=> Cobamide coenzyme. Cobamide coenzyme + GMP <=> Adenosine-GDP-cobinamide + alpha-Ribazole (R05223, EC 2.7.8.26). Catalysed by adenosylcobinamide-GDP ribazoletransferase: MSTHT_1355.
- Phenylacetic acid <=> Phenylacetyl-CoA. ATP + Phenylacetic acid + CoA <=> AMP + Diphosphate + Phenylacetyl-CoA (R02539, EC 6.2.1.30). Catalysed by phenylacetate-CoA ligase: MSTHT_0545, MSTHT_0604, MSTHT_2347.
- L-Formylkynurenine <=> L-Kynurenine. L-Formylkynurenine + H2O <=> Formate + L-Kynurenine (R01959, EC 3.5.1.9). Catalysed by arylformamidase: MSTHT_2379.
- (Z)-But-2-ene-1,2,3-tricarboxylate <=> (2S,3R)-3-Hydroxybutane-1,2,3-tricarboxylate. (2S,3R)-3-Hydroxybutane-1,2,3-tricarboxylate <=> (Z)-But-2-ene-1,2,3-tricarboxylate + H2O (R04425, EC 4.2.1.99). Catalysed by aconitate hydratase A / 2-methylisocitrate dehydratase: MSTHT_2037.
- L-Leucine <=> 4-Methyl-2-oxopentanoate. L-Leucine + 2-Oxoglutarate <=> 4-Methyl-2-oxopentanoate + L-Glutamate (R01090, EC 2.6.1.42). Catalysed by branched-chain amino acid aminotransferase: MSTHT_1624.
- Oxaloacetate <=> L-Aspartate. L-Aspartate + 2-Oxoglutarate <=> Oxaloacetate + L-Glutamate (R00355, EC 2.6.1.1). Catalysed by aspartate aminotransferase: MSTHT_0027, MSTHT_0837.
- Indoleglycerol phosphate <=> Indole. Indoleglycerol phosphate <=> Indole + D-Glyceraldehyde 3-phosphate (R02340, EC 4.2.1.20). Catalysed by tryptophan synthase alpha chain: MSTHT_0511; tryptophan synthase beta chain: MSTHT_0512; tryptophan synthase beta chain: MSTHT_1097.
- Nitrogen <=> Ammonia. 16 ATP + Nitrogen + 8 Reduced ferredoxin + 8 H+ + 16 H2O <=> 16 Orthophosphate + 16 ADP + 8 Oxidized ferredoxin + 2 Ammonia + Hydrogen (R05185, EC 1.18.6.1). Catalysed by nitrogenase molybdenum-iron protein alpha chain: MSTHT_0088, MSTHT_0093; nitrogenase iron protein NifH: MSTHT_0087; nitrogenase molybdenum-iron protein beta chain: MSTHT_0089, MSTHT_0094.
- 7,8-Dihydroneopterin 3'-triphosphate <=> 6-Carboxy-5,6,7,8-tetrahydropterin. 7,8-Dihydroneopterin 3'-triphosphate + H2O <=> 6-Carboxy-5,6,7,8-tetrahydropterin + Acetaldehyde + Triphosphate (R09959, EC 4.1.2.50). Catalysed by 6-pyruvoyltetrahydropterin/6-carboxytetrahydropterin synthase: MSTHT_2293.
- 6-Carboxy-5,6,7,8-tetrahydropterin <=> 7-Carboxy-7-carbaguanine. 6-Carboxy-5,6,7,8-tetrahydropterin <=> 7-Carboxy-7-carbaguanine + Ammonia (R10002, EC 4.3.99.3). Catalysed by 7-carboxy-7-deazaguanine synthase: MSTHT_2294.
- 7-Carboxy-7-carbaguanine <=> 7-Cyano-7-carbaguanine. 2 ATP + Ammonia + 7-Carboxy-7-carbaguanine <=> 2 AMP + 2 Diphosphate + 7-Cyano-7-carbaguanine (R09978, EC 6.3.4.20). Catalysed by 7-cyano-7-deazaguanine synthase: MSTHT_2296.
- 5,10-Methylenetetrahydrofolate <=> 5-Methyltetrahydrofolate. 5-Methyltetrahydrofolate + NAD+ <=> 5,10-Methylenetetrahydrofolate + NADH + H+ (R07168, EC 1.5.1.54). Catalysed by methylenetetrahydrofolate reductase (NADH): MSTHT_1086.
- Tetrahydrofolate + Acetyl-CoA <=> CO + 5-Methyltetrahydrofolate. Tetrahydrofolate + Acetyl-CoA <=> 5-Methyltetrahydrofolate + CoA + CO (R10243, EC 2.1.1.258, 2.3.1.169). Catalysed by acetyl-CoA decarbonylase/synthase, CODH/ACS complex subunit delta: MSTHT_2336; acetyl-CoA decarbonylase/synthase, CODH/ACS complex subunit gamma: MSTHT_2335.
- Fumarate <=> Succinate. Fumarate + Coenzyme M + Coenzyme B <=> Succinate + Coenzyme M 7-mercaptoheptanoylthreonine-phosphate heterodisulfide (R10660, EC 1.3.4.1). Catalysed by fumarate reductase (CoM/CoB) subunit B: MSTHT_1799.
- IMP <=> Inosine. IMP + H2O <=> Inosine + Orthophosphate (R01126, EC 3.1.3.5). Catalysed by 5'/3'-nucleotidase: MSTHT_1889.
- AMP <=> Adenosine. AMP + H2O <=> Adenosine + Orthophosphate (R00183, EC 3.1.3.5). Catalysed by 5'/3'-nucleotidase: MSTHT_1889.
- Thiamin monophosphate <=> Thiamine. Thiamin monophosphate + H2O <=> Thiamine + Orthophosphate (R02135, EC 3.1.3.100). Catalysed by ribosome biogenesis GTPase / thiamine phosphate phosphatase: MSTHT_0285.
- S-Adenosyl-L-methionine <=> S-Adenosyl-L-homocysteine (R10404, EC 2.1.1.-). Catalysed by putative AdoMet-dependent methyltransferase: MSTHT_1929.
- 7,8-Dihydroneopterin 3'-triphosphate <=> 6-Pyruvoyltetrahydropterin. 7,8-Dihydroneopterin 3'-triphosphate <=> 6-Pyruvoyltetrahydropterin + Triphosphate (R04286, EC 4.2.3.12). Catalysed by 6-pyruvoyltetrahydropterin/6-carboxytetrahydropterin synthase: MSTHT_2293.
- Ammonia <=> L-Glutamine. ATP + L-Glutamate + Ammonia <=> ADP + Orthophosphate + L-Glutamine (R00253, EC 6.3.1.2). Catalysed by glutamine synthetase: MSTHT_0682, MSTHT_1562.
- (2R)-3-Sulfolactate <=> 3-Sulfopyruvate. (2R)-3-Sulfolactate + NAD+ <=> 3-Sulfopyruvate + NADH + H+ (R07136, EC 1.1.1.37). Catalysed by malate dehydrogenase: MSTHT_1283.
- 3-Sulfopyruvate <=> Sulfoacetaldehyde. 3-Sulfopyruvate <=> Sulfoacetaldehyde + CO2 (R05774, EC 4.1.1.79). Catalysed by sulfopyruvate decarboxylase: MSTHT_0113.
- Sulfoacetaldehyde <=> Coenzyme M. [Protein]-S-sulfanyl-L-cysteine + Sulfoacetaldehyde + 4 Reduced ferredoxin + 4 H+ <=> [Protein]-L-cysteine + Coenzyme M + 4 Oxidized ferredoxin (R09153, EC 2.8.1.17). Catalysed by sulfoacetaldehyde sulfurtransferase: MSTHT_0112.
- D-Glyceraldehyde <=> D-Glycerate. D-Glyceraldehyde + H2O + Oxidized ferredoxin <=> D-Glycerate + H+ + Reduced ferredoxin (R08571, EC 1.2.7.5). Catalysed by aldehyde:ferredoxin oxidoreductase: MSTHT_0349, MSTHT_1533.
- L-Aspartate <=> beta-Alanine. L-Aspartate <=> beta-Alanine + CO2 (R00489, EC 4.1.1.11). Catalysed by tyrosine decarboxylase / aspartate 1-decarboxylase: MSTHT_1822.
- O-Phospho-L-homoserine <=> L-Threonine. O-Phospho-L-homoserine + H2O <=> L-Threonine + Orthophosphate (R01466, EC 4.2.3.1). Catalysed by threonine synthase: MSTHT_2555.
- UDP-glucose <=> Amylose. UDP-glucose + Amylose <=> UDP + Amylose (R00292, EC 2.4.1.11). Catalysed by glycogen synthase: MSTHT_0729, MSTHT_1191.
- 1D-myo-Inositol 3-phosphate <=> myo-Inositol. 1D-myo-Inositol 3-phosphate + H2O <=> myo-Inositol + Orthophosphate (R01187, EC 3.1.3.25). Catalysed by myo-inositol-1(or 4)-monophosphatase: MSTHT_0430.
- 3'-Phosphoadenylyl sulfate <=> Sulfite. Thioredoxin + 3'-Phosphoadenylyl sulfate <=> Thioredoxin disulfide + Sulfite + Adenosine 3',5'-bisphosphate (R02021, EC 1.8.4.8). Catalysed by phosphoadenosine phosphosulfate reductase: MSTHT_0357, MSTHT_1495.
- Sulfite <=> Hydrogen sulfide. Hydrogen sulfide + 3 NADP+ + 3 H2O <=> Sulfite + 3 NADPH + 3 H+ (R00858, EC 1.8.1.2). Catalysed by anaerobic sulfite reductase subunit C: MSTHT_0794.
- (S)-1-Pyrroline-5-carboxylate <=> L-Proline. L-Proline + NAD+ <=> (S)-1-Pyrroline-5-carboxylate + NADH + H+ (R01248, EC 1.5.1.2). Catalysed by pyrroline-5-carboxylate reductase: MSTHT_1436.
- GMP <=> Guanosine. GMP + H2O <=> Guanosine + Orthophosphate (R01227, EC 3.1.3.5). Catalysed by 5'/3'-nucleotidase: MSTHT_1889.
- Methanol <=> 2-(Methylthio)ethanesulfonate. Methanol + Coenzyme M <=> 2-(Methylthio)ethanesulfonate + H2O (R09098, EC 2.1.1.246, 2.1.1.90). Catalysed by methanol---5-hydroxybenzimidazolylcobamide Co-methyltransferase: MSTHT_0083, MSTHT_1750, MSTHT_2137; [methyl-Co(III) methanol/glycine betaine-specific corrinoid protein]:coenzyme M methyltransferase: MSTHT_0082, MSTHT_1209, MSTHT_1754; methanol corrinoid protein: MSTHT_0084, MSTHT_1751, MSTHT_2136.
- Phosphatidylserine <=> Phosphatidylethanolamine. Phosphatidylserine <=> Phosphatidylethanolamine + CO2 (R02055, EC 4.1.1.65). Catalysed by phosphatidylserine decarboxylase: MSTHT_1899.
- L-Arogenate <=> L-Phenylalanine. L-Arogenate <=> L-Phenylalanine + H2O + CO2 (R00691, EC 4.2.1.51). Catalysed by prephenate dehydratase: MSTHT_2504.
- L-Ornithine <=> Putrescine. L-Ornithine <=> Putrescine + CO2 (R00670, EC 4.1.1.17). Catalysed by ornithine decarboxylase: MSTHT_0679.
- Betaine aldehyde <=> Betaine. Betaine aldehyde + NAD+ + H2O <=> Betaine + NADH + 2 H+ (R02565, EC 1.2.1.8). Catalysed by betaine-aldehyde dehydrogenase: MSTHT_1461.
- Betaine aldehyde <=> Betaine. Betaine aldehyde + NADP+ + H2O <=> Betaine + NADPH + 2 H+ (R02566, EC 1.2.1.8). Catalysed by betaine-aldehyde dehydrogenase: MSTHT_1461.
- UDP-N-acetyl-D-mannosamine <=> UDP-N-acetyl-D-mannosaminouronate. UDP-N-acetyl-D-mannosamine + 2 NAD+ + H2O <=> UDP-N-acetyl-D-mannosaminouronate + 2 NADH + 2 H+ (R03317, EC 1.1.1.336). Catalysed by UDP-N-acetyl-D-mannosaminuronic acid dehydrogenase: MSTHT_1685.
- D-Ribose 5-phosphate <=> 5-Phospho-alpha-D-ribose 1-diphosphate. ATP + D-Ribose 5-phosphate <=> AMP + 5-Phospho-alpha-D-ribose 1-diphosphate (R01049, EC 2.7.6.1). Catalysed by ribose-phosphate pyrophosphokinase: MSTHT_2464.
- ADP + Orthophosphate <=> ATP + H2O. ATP + H2O <=> ADP + Orthophosphate (R00086, EC 3.6.1.15). Catalysed by nucleoside-triphosphatase: MSTHT_0655.
- D-Ribose 5-phosphate + D-Glyceraldehyde 3-phosphate + L-Glutamine <=> Pyridoxal phosphate. D-Ribose 5-phosphate + D-Glyceraldehyde 3-phosphate + L-Glutamine <=> Pyridoxal phosphate + L-Glutamate + 3 H2O + Orthophosphate (R10089, EC 4.3.3.6). Catalysed by pyridoxal 5'-phosphate synthase pdxS subunit: MSTHT_0882; pyridoxal 5'-phosphate synthase pdxT subunit: MSTHT_0881.
- 3-Oxostearoyl-[acp] <=> (3R)-3-Hydroxyoctadecanoyl-[acyl-carrier protein]. 3-Oxostearoyl-[acp] + NADPH + H+ <=> (3R)-3-Hydroxyoctadecanoyl-[acyl-carrier protein] + NADP+ (R07763, EC 1.1.1.100). Catalysed by 3-oxoacyl-[acyl-carrier protein] reductase: MSTHT_0258.
- CoA <=> Acyl-carrier protein. CoA + Apo-[acyl-carrier protein] <=> Adenosine 3',5'-bisphosphate + Acyl-carrier protein (R01625, EC 2.7.8.-). Catalysed by 4'-phosphopantetheinyl transferase: MSTHT_2397.
- 3-Oxopropanoate <=> beta-Alanine. beta-Alanine + 2-Oxoglutarate <=> 3-Oxopropanoate + L-Glutamate (R00908, EC 2.6.1.19). Catalysed by 4-aminobutyrate aminotransferase: MSTHT_0382.
- Propanoyl-CoA <=> Propanoyl phosphate. Propanoyl-CoA + Orthophosphate <=> Propanoyl phosphate + CoA (R00921, EC 2.3.1.8). Catalysed by phosphate acetyltransferase: MSTHT_1037.
- 2,5-Dichloro-4-oxohex-2-enedioate <=> 2,5-Dichloro-carboxymethylenebut-2-en-4-olide. 2,5-Dichloro-carboxymethylenebut-2-en-4-olide + H2O <=> 2,5-Dichloro-4-oxohex-2-enedioate (R06835, EC 3.1.1.45). Catalysed by carboxymethylenebutenolidase: MSTHT_0884.
- L-Glutamate <=> L-Glutamine. L-Glutamine + H2O <=> L-Glutamate + Ammonia (R00256, EC 3.5.1.2, 6.3.5.5). Catalysed by carbamoyl-phosphate synthase large subunit: MSTHT_0387; carbamoyl-phosphate synthase small subunit: MSTHT_0386; phosphoribosylformylglycinamidine synthase subunit PurQ / glutaminase: MSTHT_0822.
- 2-Oxoglutarate <=> L-Glutamate. 2 L-Glutamate + NADP+ <=> L-Glutamine + 2-Oxoglutarate + NADPH + H+ (R00114, EC 1.4.1.13). Catalysed by glutamate synthase (NADPH) small chain: MSTHT_2360.
- 2-Oxoglutarate <=> L-Glutamate. L-Glutamate + NAD+ + H2O <=> 2-Oxoglutarate + Ammonia + NADH + H+ (R00243, EC 1.4.1.3). Catalysed by glutamate dehydrogenase (NAD(P)+): MSTHT_0359, MSTHT_1023.
- (4R)-4-Hydroxy-2-oxoglutarate <=> L-erythro-4-Hydroxyglutamate. L-erythro-4-Hydroxyglutamate + 2-Oxoglutarate <=> (4R)-4-Hydroxy-2-oxoglutarate + L-Glutamate (R05052, EC 2.6.1.1). Catalysed by aspartate aminotransferase: MSTHT_0027, MSTHT_0837.
- Glyoxylate <=> Glycolate. Glycolate + Acceptor <=> Glyoxylate + Reduced acceptor (R00476, EC 1.1.99.14). Catalysed by glycolate dehydrogenase FAD-linked subunit: MSTHT_1800.
- Ammonia <=> Hydroxylamine. Ammonia + NAD+ + H2O <=> Hydroxylamine + NADH + H+ (R00143, EC 1.7.99.1). Catalysed by hydroxylamine reductase: MSTHT_0638.
- Acetate <=> Acetyl-CoA. ATP + Acetate + CoA <=> ADP + Acetyl-CoA + Orthophosphate (R00229, EC 6.2.1.13). Catalysed by acetate---CoA ligase (ADP-forming) subunit alpha: MSTHT_1022; acetate---CoA ligase (ADP-forming) subunit beta: MSTHT_1039.
- Acetate <=> Acetyl adenylate. ATP + Acetate <=> Diphosphate + Acetyl adenylate (R00316, EC 6.2.1.1). Catalysed by acetyl-CoA synthetase: MSTHT_0827.
- Acetyl adenylate <=> Acetyl-CoA. Acetyl adenylate + CoA <=> AMP + Acetyl-CoA (R00236, EC 6.2.1.1). Catalysed by acetyl-CoA synthetase: MSTHT_0827.
- alpha-D-Ribose 1,2-cyclic phosphate 5-phosphate <=> D-Ribose 1,5-bisphosphate. alpha-D-Ribose 1,2-cyclic phosphate 5-phosphate + H2O <=> D-Ribose 1,5-bisphosphate (R10205, EC 3.1.4.55). Catalysed by phosphoribosyl 1,2-cyclic phosphate phosphodiesterase: MSTHT_1474.
- (S)-Lactate <=> (R)-Lactate (R01450, EC 5.1.2.1). Catalysed by lactate racemase: MSTHT_0973, MSTHT_0974, MSTHT_0975.
- Acetyl phosphate <=> Acetate. Acetyl phosphate + H2O <=> Acetate + Orthophosphate (R00317, EC 3.6.1.7). Catalysed by acylphosphatase: MSTHT_0425.
- L-Cysteate <=> 3-Sulfopyruvate. L-Cysteate + 2-Oxoglutarate <=> 3-Sulfopyruvate + L-Glutamate (R02433, EC 2.6.1.1). Catalysed by aspartate aminotransferase: MSTHT_0027, MSTHT_0837.
- 3-Sulfinylpyruvate <=> 3-Sulfino-L-alanine. 3-Sulfino-L-alanine + 2-Oxoglutarate <=> 3-Sulfinylpyruvate + L-Glutamate (R02619, EC 2.6.1.1). Catalysed by aspartate aminotransferase: MSTHT_0027, MSTHT_0837.
- L-Cysteine + [Enzyme]-cysteine <=> [Enzyme]-S-sulfanylcysteine. [Enzyme]-cysteine + L-Cysteine <=> [Enzyme]-S-sulfanylcysteine + L-Alanine (R07460, EC 2.8.1.7). Catalysed by cysteine desulfurase: MSTHT_0140, MSTHT_0341, MSTHT_1294.
- Mercaptopyruvate <=> L-Cysteine. L-Cysteine + 2-Oxoglutarate <=> Mercaptopyruvate + Glutamate (R00896, EC 2.6.1.1). Catalysed by aspartate aminotransferase: MSTHT_0027, MSTHT_0837.
- Phosphoenolpyruvate <=> Pyruvate. Nucleoside triphosphate + Pyruvate <=> NDP + Phosphoenolpyruvate (R02320, EC 2.7.1.40). Catalysed by pyruvate kinase: MSTHT_2314.
- Phosphoenolpyruvate <=> Enolpyruvoyl-2-diphospho-5'-guanosine. Phosphoenolpyruvate + GTP <=> Enolpyruvoyl-2-diphospho-5'-guanosine + Diphosphate (R12646, EC 2.7.7.105). Catalysed by 2-phospho-L-lactate/phosphoenolpyruvate guanylyltransferase: MSTHT_0215.
- Enolpyruvoyl-2-diphospho-5'-guanosine <=> Dehydro coenzyme F420-0. Enolpyruvoyl-2-diphospho-5'-guanosine + 7,8-Didemethyl-8-hydroxy-5-deazariboflavin <=> GMP + Dehydro coenzyme F420-0 (R12648, EC 2.7.8.28). Catalysed by LPPG:FO 2-phospho-L-lactate transferase: MSTHT_1404.
- L-Threonine O-3-phosphate <=> D-1-Aminopropan-2-ol O-phosphate. L-Threonine O-3-phosphate <=> D-1-Aminopropan-2-ol O-phosphate + CO2 (R06530, EC 4.1.1.81). Catalysed by threonine-phosphate decarboxylase: MSTHT_1352.
- D-Glutamate <=> D-Glutamine. D-Glutamine + H2O <=> D-Glutamate + Ammonia (R01579, EC 3.5.1.2). Catalysed by phosphoribosylformylglycinamidine synthase subunit PurQ / glutaminase: MSTHT_0822.
- 5'-Methylthioadenosine <=> 5'-S-Methyl-5'-thioinosine. 5'-Methylthioadenosine + H2O <=> 5'-S-Methyl-5'-thioinosine + Ammonia (R09660, EC 3.5.4.31). Catalysed by 5-methylthioadenosine/S-adenosylhomocysteine deaminase: MSTHT_0992.
- 5'-S-Methyl-5'-thioinosine <=> S-Methyl-5-thio-D-ribose 1-phosphate. 5'-S-Methyl-5'-thioinosine + Orthophosphate <=> Hypoxanthine + S-Methyl-5-thio-D-ribose 1-phosphate (R09668, EC 2.4.2.44). Catalysed by 5'-methylthioinosine phosphorylase: MSTHT_0237.
- L-Phenylalanine <=> 2-Phenylacetamide. L-Phenylalanine + Oxygen <=> 2-Phenylacetamide + CO2 (R00698, EC 1.11.1.21). Catalysed by catalase-peroxidase: MSTHT_1792.
- 4-Coumaryl alcohol <=> p-Hydroxyphenyl lignin (R04007, EC 1.11.1.21). Catalysed by catalase-peroxidase: MSTHT_1792.
- Coniferyl alcohol <=> Guaiacyl lignin (R02596, EC 1.11.1.21). Catalysed by catalase-peroxidase: MSTHT_1792.
- Sinapyl alcohol <=> Syringyl lignin (R03919, EC 1.11.1.21). Catalysed by catalase-peroxidase: MSTHT_1792.
- D-Fructose 1,6-bisphosphate <=> 6-Deoxy-5-ketofructose 1-phosphate. Methylglyoxal + D-Fructose 1,6-bisphosphate <=> D-Glyceraldehyde 3-phosphate + 6-Deoxy-5-ketofructose 1-phosphate (R10049, EC 2.2.1.11). Catalysed by fructose-bisphosphate aldolase / 6-deoxy-5-ketofructose 1-phosphate synthase: MSTHT_2315.
- 6-Deoxy-5-ketofructose 1-phosphate <=> 2-Amino-3,7-dideoxy-D-threo-hept-6-ulosonic acid. L-Aspartate 4-semialdehyde + 6-Deoxy-5-ketofructose 1-phosphate <=> 2-Amino-3,7-dideoxy-D-threo-hept-6-ulosonic acid + Hydroxypyruvaldehyde phosphate (R08568, EC 2.2.1.10). Catalysed by fructose-bisphosphate aldolase / 2-amino-3,7-dideoxy-D-threo-hept-6-ulosonate synthase: MSTHT_1780, MSTHT_2145.
- 2-Amino-3,7-dideoxy-D-threo-hept-6-ulosonic acid <=> 3-Dehydroquinate. 2-Amino-3,7-dideoxy-D-threo-hept-6-ulosonic acid + H2O + NAD+ <=> 3-Dehydroquinate + Ammonia + NADH + H+ (R08569, EC 1.4.1.24). Catalysed by 3-dehydroquinate synthase II: MSTHT_1781.
- Guanosine 3'-diphosphate 5'-triphosphate <=> Guanosine 3',5'-bis(diphosphate). Guanosine 3'-diphosphate 5'-triphosphate + H2O <=> Guanosine 3',5'-bis(diphosphate) + Orthophosphate (R03409, EC 3.6.1.11, 3.6.1.40). Catalysed by exopolyphosphatase / guanosine-5'-triphosphate,3'-diphosphate pyrophosphatase: MSTHT_1877.
- GDP <=> GTP. GTP + Pyruvate <=> GDP + Phosphoenolpyruvate (R00430, EC 2.7.1.40). Catalysed by pyruvate kinase: MSTHT_2314.
- GTP <=> 3',5'-Cyclic GMP. GTP <=> 3',5'-Cyclic GMP + Diphosphate (R00434, EC 4.6.1.1). Catalysed by adenylate cyclase, class 2: MSTHT_1488.
- 3',5'-Cyclic GMP <=> GMP. 3',5'-Cyclic GMP + H2O <=> GMP (R01234, EC 3.1.4.17). Catalysed by 3',5'-cyclic-nucleotide phosphodiesterase: MSTHT_2285.
- GMP <=> Guanosine. ATP + Guanosine <=> ADP + GMP (R01228, EC 2.7.1.73). Catalysed by nucleoside kinase: MSTHT_0846.
- Xanthosine 5'-phosphate <=> Xanthosine. Xanthosine 5'-phosphate + H2O <=> Xanthosine + Orthophosphate (R02719, EC 3.1.3.5). Catalysed by 5'/3'-nucleotidase: MSTHT_1889.
- dGTP <=> dGMP. dGTP + H2O <=> dGMP + Diphosphate (R01855, EC 3.6.1.-). Catalysed by XTP/dITP diphosphohydrolase: MSTHT_2413.
- Deoxyguanosine <=> dGMP. dGMP + H2O <=> Deoxyguanosine + Orthophosphate (R01968, EC 3.1.3.5). Catalysed by 5'/3'-nucleotidase: MSTHT_1889.
- GTP <=> 7,8-Dihydroneopterin 2',3'-cyclic phosphate. GTP + H2O <=> 7,8-Dihydroneopterin 2',3'-cyclic phosphate + Formate + Diphosphate (R10348, EC 3.5.4.39). Catalysed by GTP cyclohydrolase IV: MSTHT_1658.
- GTP <=> dGTP. GTP + Formate <=> dGTP + CO2 + H2O (R11633, EC 1.1.98.6). Catalysed by ribonucleoside-triphosphate reductase (formate): MSTHT_1867.
- Tetrahydrofolate <=> 5,10-Methenyltetrahydrofolate. 5'-Phosphoribosylglycinamide + 5,10-Methenyltetrahydrofolate + H2O <=> 5'-Phosphoribosyl-N-formylglycinamide + Tetrahydrofolate (R04326, EC 2.1.2.2). Catalysed by phosphoribosylglycinamide formyltransferase 1: MSTHT_1081.
- L-Methionine <=> Methanethiol. O-Acetyl-L-homoserine + Methanethiol <=> L-Methionine + Acetate (R00651, EC 2.5.1.49). Catalysed by O-acetylhomoserine (thiol)-lyase: MSTHT_0344.
- AMP <=> Adenine. AMP + Diphosphate <=> Adenine + 5-Phospho-alpha-D-ribose 1-diphosphate (R00190, EC 2.4.2.7). Catalysed by adenine phosphoribosyltransferase: MSTHT_1401.
- ATP <=> 3',5'-Cyclic AMP. ATP <=> 3',5'-Cyclic AMP + Diphosphate (R00089, EC 4.6.1.1). Catalysed by adenylate cyclase, class 2: MSTHT_1488.
- 3',5'-Cyclic AMP <=> AMP. 3',5'-Cyclic AMP + H2O <=> AMP (R00191, EC 3.1.4.17, 3.1.4.53). Catalysed by 3',5'-cyclic-AMP phosphodiesterase: MSTHT_0765; 3',5'-cyclic-nucleotide phosphodiesterase: MSTHT_2285.
